Alanine, aspartate and glutamate metabolism in Gardnerella vaginalis
Subsystem of 2702.439 (emmamglass/bacterialvaginosis_interactions), a genome-scale metabolic model of Gardnerella vaginalis. It holds 9 reactions and 13 genes.
The model file names no subsystems; reactions are grouped by the subsystem or pathway that their identifiers have in BiGG, VMH, KEGG or MetaCyc, so a group may be only a fragment of its pathway.
The model names genes by KEGG entries, such as gvh:HMPREF9231_0963. These are probably homologs, not this organism's own genes.

1. ARGSS, EC 6.3.4.5
   Citrulline + ATP + L-Aspartate -> L-Argininosuccinate + PPi + AMP + 2 H+  (cytosol)
   Genes: gvh:HMPREF9231_0963

2. 2-(Nomega-L-arginino)succinate arginine-lyase (fumarate-forming), EC 4.3.2.1
   L-Argininosuccinate <-> L-Arginine + Fumarate  (cytosol)
   Genes: gvh:HMPREF9231_0962

3. ALT, EC 2.6.1.2
   2-Oxoglutarate + L-Alanine <-> Pyruvate + L-Glutamate  (cytosol)
   Genes: gvg:HMPREF0421_20798 or gvh:HMPREF9231_0108

4. Glucosamine--Fructose-6-Phosphate Aminotransferase (Isomerizing), EC 2.6.1.16
   D-fructose-6-phosphate + L-Glutamine <-> L-Glutamate + D-Glucosamine phosphate  (cytosol)
   Genes: gvh:HMPREF9231_0647

5. Glutamate-Ammonia Ligase, EC 6.3.1.2
   ATP + NH3 + L-Glutamate -> ADP + Phosphate + L-Glutamine + H+  (cytosol)
   Genes: gvg:HMPREF0421_20521 or gvg:HMPREF0421_20432

6. GLUN, EC 3.5.1.2, 3.5.1.38, 6.3.5.4
   H2O + L-Glutamine -> NH3 + L-Glutamate  (cytosol)
   Genes: haxi:HAALTHF_04080n or gvg:HMPREF0421_20758 or gvg:HMPREF0421_20757

7. 2-oxoglutarate-glutamate aminotransferase, EC 2.6.1.1
   2-Oxoglutarate + L-Aspartate <-> Oxaloacetate + L-Glutamate  (cytosol)
   Genes: gvh:HMPREF9231_1230

8. GOGAT, EC 1.4.1.13
   NADP + 2 L-Glutamate <-> NADPH + 2-Oxoglutarate + L-Glutamine + H+  (cytosol)
   Genes: pho:PH0876 or dps:DP0632

9. Glutamate Dehydrogenase 2, EC 1.4.1.3, 1.4.1.4
   H2O + NADP + L-Glutamate <-> NADPH + NH3 + 2-Oxoglutarate + H+  (cytosol)
   Genes: pho:PH0876 or dps:DP0632